One subsystem of MegaModel for Pirellula_B from 4 members (ModelSEED/MicrobiomeNotebooks), a genome-scale metabolic model of an organism or community that the file does not name: 5 reactions and 7 genes.
The model file names no subsystems; reactions are grouped by the subsystem or pathway that their identifiers have in BiGG, VMH, KEGG or MetaCyc, so a group may be only a fragment of its pathway.

1. (S)-Malate:(acceptor) oxidoreductase, EC 1.1.5.4
   FAD + H+ + L-Malate <-> Oxaloacetate + FADH2  (cytosol)
   Genes: umpqua_2019_sw_WHONDRS-S19S_0079_A_bin.105.RAST.CDS.542

2. phosphate:oxaloacetate carboxy-lyase (adding phosphate;phosphoenolpyruvate-forming), EC 4.1.1.31
   Phosphate + Oxaloacetate + H+ <-> H2O + CO2 + Phosphoenolpyruvate  (cytosol)
   Genes: umpqua_2019_sw_WHONDRS-S19S_0079_A_bin.105.RAST.CDS.1927 or umpqua_2019_sw_WHONDRS-S19S_0079_A_bin.105.RAST.CDS.761

3. ATP:pyruvate,phosphate phosphotransferase, EC 2.7.9.1
   ATP + Phosphate + Pyruvate -> PPi + AMP + Phosphoenolpyruvate + 2 H+  (cytosol)
   Genes: umpqua_2019_sw_WHONDRS-S19S_0079_A_bin.105.RAST.CDS.2303

4. Acetyl phosphate phosphohydrolase, EC 3.6.1.7
   H2O + Acetylphosphate -> Phosphate + Acetate + H+  (cytosol)
   Genes: umpqua_2019_sw_WHONDRS-S19S_0079_A_bin.105.RAST.CDS.1998 or umpqua_2019_sw_WHONDRS-S19S_0079_A_bin.105.RAST.CDS.1172

5. ATP:pyruvate,water phosphotransferase, EC 2.7.9.2
   H2O + ATP + Pyruvate -> Phosphate + AMP + Phosphoenolpyruvate + 3 H+  (cytosol)
   Genes: eastriver_2019_sw_WHONDRS-S19S_0100_B_bin.23.RAST.CDS.904

Subsystem: Pyruvate metabolism